SRR9220455.asm1 (Gibbons-Lab/2021_microbiome_course_data): Pyrimidine metabolism
Organism: an organism or community that the file does not name
8 reactions and 7 genes.
The model file names no subsystems; reactions are grouped by the subsystem or pathway that their identifiers have in BiGG, VMH, KEGG or MetaCyc, so a group may be only a fragment of its pathway.

- CTP + H2O + H+ -> Ammonium + UTP in the cytosol. DCTP deaminase (EC 3.5.4.13), encoded by k141_17_183. Rhea 30335, 30336; KEGG R00568; MetaNetX MNXR97202.
- Reduced FMN + UTP -> DUTP + FMN C17H19N4O9P + H2O in the cytosol. RNTR4_2, encoded by k141_89_8.
- 5,6-dihydrouracil + H2O -> N-Carbamoyl-beta-alanine + H+ in the cytosol. Dihydropyrimidinase (EC 3.5.2.2), encoded by k141_65_282. Rhea 16121, 16122; KEGG R02269; MetaNetX MNXR97432.
- Cytosine + Alpha-D-Ribose 1-phosphate <-> Cytidine + Phosphate in the cytosol. Pyrimidine-nucleoside phosphorylase (cytosine) (EC 2.4.2.2), encoded by k141_89_153. KEGG R02296; MetaNetX MNXR103376.
- Cytidine + ITP -> CMP + H+ + IDP in the cytosol. ITP:cytidine 5'-phosphotransferase (EC 2.7.1.48), encoded by k141_17_182. KEGG R00962; MetaNetX MNXR100885.
- H+ + IDP + Phosphoenolpyruvate -> ITP + Pyruvate in the cytosol. Pyruvate kinase(5) (EC 2.7.1.40), encoded by k141_28_114 or k141_28_294. KEGG R00724; MetaNetX MNXR103374.
- ITP + Uridine -> H+ + IDP + UMP in the cytosol. Uridine kinase (ITP:Uridine) (EC 2.7.1.48), encoded by k141_17_182. KEGG R00970; MetaNetX MNXR105164.
- CTP + Reduced FMN -> DCTP + FMN C17H19N4O9P + H2O in the cytosol. RNTR3_2, encoded by k141_89_8.